Anaplerotic Reactions in an organism or community that the file does not name
Subsystem of iEKO11_1354 (pascalaldo/bigg_models_data), a genome-scale metabolic model of an organism or community that the file does not name. It holds 8 reactions and 10 genes.

- Isocitrate -> Succinate + Glyoxylate in the cytosol. Isocitrate lyase (EC 4.1.3.1), encoded by EKO11_4310.
- H2O + Glyoxylate + Acetyl-CoA -> H+ + L-Malate + CoA in the cytosol. malate synthase (EC 2.3.3.9), encoded by EKO11_4311 or EKO11_0745.
- L-Malate + NAD+ -> CO2 + NADH + Pyruvate in the cytosol. malic enzyme (NAD) (EC 1.1.1.38, 1.1.1.39), encoded by EKO11_2341.
- L-Malate + NADP+ -> CO2 + Pyruvate + NADPH in the cytosol. malic enzyme (NADP) (EC 1.1.1.40), encoded by EKO11_1275.
- Diphosphate + H2O -> H+ + 2 Phosphate in the cytosol. inorganic diphosphatase (EC 3.6.1.1), encoded by EKO11_1025 or EKO11_4084 or EKO11_1232.
- H2O + Inorganic triphosphate -> H+ + Diphosphate + Phosphate in the cytosol. inorganic triphosphatase (EC 3.6.1.25), encoded by EKO11_1232 or EKO11_1025.
- CO2 + H2O + Phosphoenolpyruvate -> H+ + Phosphate + Oxaloacetate in the cytosol. phosphoenolpyruvate carboxylase (EC 4.1.1.31), encoded by EKO11_4356.
- ATP + Oxaloacetate -> CO2 + Phosphoenolpyruvate + ADP in the cytosol. phosphoenolpyruvate carboxykinase (EC 4.1.1.49), encoded by EKO11_0342.